Cardiolipin Biosynthesis CL(12:0/12:0/17:0/17:0) (SMP0189060)

Organism: Homo sapiens
Category: Metabolite Pathway / Metabolic

Description
Cardiolipin (CL) is an important component of the inner mitochondrial membrane where it constitutes about 20% of the total lipid composition. It is essential for the optimal function of numerous enzymes that are involved in mitochondrial energy metabolism (Wikipedia). Cardiolipin biosynthesis occurs mainly in the mitochondria, but there also exists an alternative synthesis route for CDP-diacylglycerol that takes place in the endoplasmic reticulum. This second route may supplement this pathway. All membrane-localized enzymes are coloured dark green in the image. First, dihydroxyacetone phosphate (or glycerone phosphate) from glycolysis is used by the cytosolic enzyme glycerol-3-phosphate dehydrogenase [NAD(+)] to synthesize sn-glycerol 3-phosphate. Second, the mitochondrial outer membrane enzyme glycerol-3-phosphate acyltransferase esterifies an acyl-group to the sn-1 position of sn-glycerol 3-phosphate to form 1-acyl-sn-glycerol 3-phosphate (lysophosphatidic acid or LPA). Third, the enzyme 1-acyl-sn-glycerol-3-phosphate acyltransferase converts LPA into phosphatidic acid (PA or 1,2-diacyl-sn-glycerol 3-phosphate) by esterifying an acyl-group to the sn-2 position of the glycerol backbone. PA is then transferred to the inner mitochondrial membrane to continue cardiolipin synthesis. Fourth, magnesium-dependent phosphatidate cytidylyltransferase catalyzes the conversion of PA into CDP-diacylglycerol. Fifth, CDP-diacylglycerol--glycerol-3-phosphate 3-phosphatidyltransferase synthesizes phosphatidylglycerophosphate (PGP). Sixth, phosphatidylglycerophosphatase and protein-tyrosine phosphatase dephosphorylates PGP to form phosphatidylglycerol (PG). Last, cardiolipin synthase catalyzes the synthesis of cardiolipin by transferring a phosphatidyl group from a second CDP-diacylglycerol to PG. It requires a divalent metal cation cofactor.

References
PMID 16678169, PMID 21173190, PMID 22409430, PMID 16460752, PMID 24549054, PMID 7772607, PMID 14702039, PMID 17974005